Glycolysis / Gluconeogenesis in Leptospira borgpetersenii serovar Hardjo-bovis str. L550
Subsystem of KBase model GCF_000013945.1, a genome-scale metabolic model of Leptospira borgpetersenii serovar Hardjo-bovis str. L550. It holds 19 reactions and 23 genes.
The model file names no subsystems; reactions are grouped by the subsystem or pathway that their identifiers have in BiGG, VMH, KEGG or MetaCyc, so a group may be only a fragment of its pathway.

1. ATP:oxaloacetate carboxy-lyase (transphosphorylating;phosphoenolpyruvate-forming), EC 4.1.1.49
   ATP + Oxaloacetate <-> ADP + CO2 + Phosphoenolpyruvate  (cytosol)
   Genes: LBL_RS01570

2. ATP:pyruvate 2-O-phosphotransferase, EC 2.7.1.40
   ATP + Pyruvate <-> ADP + Phosphoenolpyruvate + H+  (cytosol)
   Genes: LBL_RS18280 and LBL_RS04560

3. 2-phospho-D-glycerate hydro-lyase (phosphoenolpyruvate-forming), EC 4.2.1.11
   2-Phospho-D-glycerate <-> H2O + Phosphoenolpyruvate  (cytosol)
   Genes: LBL_RS09910

4. D-Glyceraldehyde-3-phosphate:NAD+ oxidoreductase(phosphorylating), EC 1.2.1.12, 1.2.1.59
   NAD + Phosphate + Glyceraldehyde3-phosphate <-> NADH + H+ + 1,3-Bisphospho-D-glycerate  (cytosol)
   Genes: LBL_RS07125

5. ATP:3-phospho-D-glycerate 1-phosphotransferase, EC 2.7.2.3
   ATP + 3-Phosphoglycerate <-> ADP + 1,3-Bisphospho-D-glycerate  (cytosol)
   Genes: LBL_RS07120

6. 3-Phospho-D-glyceroyl phosphate phosphohydrolase, EC 3.6.1.7
   H2O + 1,3-Bisphospho-D-glycerate -> Phosphate + H+ + 3-Phosphoglycerate  (cytosol)
   Genes: LBL_RS14810

7. 2-Phospho-D-glycerate 2,3-phosphomutase, EC 5.4.2.1, 5.4.2.11, 5.4.2.12
   2-Phospho-D-glycerate <-> 3-Phosphoglycerate  (cytosol)
   Genes: LBL_RS17980 or LBL_RS01115

8. (S)-Lactate:NAD+ oxidoreductase, EC 1.1.1.27
   NAD + L-Lactate <-> NADH + Pyruvate + H+  (cytosol)
   Genes: LBL_RS11340

9. pyruvate:thiamin diphosphate acetaldehydetransferase (decarboxylating), EC 1.2.4.1, 2.2.1.6, 4.1.1.1
   Pyruvate + TPP + H+ -> CO2 + 2-Hydroxyethyl-ThPP  (cytosol)
   Genes: (LBL_RS06405 and LBL_RS06400) or (LBL_RS07410 and LBL_RS07405)

10. 2-(alpha-Hydroxyethyl)thiamine diphosphate:lipoamide, EC 1.2.4.1
   Lipoamide + 2-Hydroxyethyl-ThPP <-> TPP + S-Acetyldihydrolipoamide  (cytosol)
   Genes: LBL_RS07410 and LBL_RS07405

11. acetyl-CoA:enzyme N6-(dihydrolipoyl)lysine S-acetyltransferase, EC 2.3.1.12
   Acetyl-CoA + Dihydrolipoamide <-> CoA + S-Acetyldihydrolipoamide  (cytosol)
   Genes: LBL_RS07400

12. D-glyceraldehyde-3-phosphate aldose-ketose-isomerase, EC 5.3.1.1
   Glyceraldehyde3-phosphate <-> Glycerone-phosphate  (cytosol)
   Genes: LBL_RS07115

13. ATP:beta-D-glucose 6-phosphotransferase, EC 2.7.1.1, 2.7.1.2
   ATP + beta-D-Glucose <-> ADP + H+ + beta-D-Glucose 6-phosphate  (cytosol)
   Genes: LBL_RS12010

14. beta-D-Glucose 6-phosphate ketol-isomerase, EC 5.3.1.9
   beta-D-Glucose 6-phosphate <-> D-fructose-6-phosphate  (cytosol)
   Genes: LBL_RS13760

15. alpha-D-Glucose 6-phosphate ketol-isomerase, EC 5.1.3.15, 5.3.1.9
   D-glucose-6-phosphate <-> beta-D-Glucose 6-phosphate  (cytosol)
   Genes: LBL_RS13760

16. Ethanol:NAD+ oxidoreductase, EC 1.1.1.1, 1.1.1.71
   NAD + Ethanol <-> NADH + H+ + Acetaldehyde  (cytosol)
   Genes: LBL_RS03450 and LBL_RS06580 and LBL_RS05260

17. Acetaldehyde:NAD+ oxidoreductase, EC 1.2.1.3, 1.2.1.5
   H2O + NAD + Acetaldehyde -> NADH + Acetate + 2 H+  (cytosol)
   Genes: LBL_RS14525

18. Acetate:CoA ligase (AMP-forming), EC 6.2.1.1
   ATP + CoA + Acetate <-> PPi + AMP + Acetyl-CoA + H+  (cytosol)
   Genes: LBL_RS00695

19. alpha-D-Glucose 1-phosphate 1,6-phosphomutase, EC 5.4.2.2, 5.4.2.5
   D-glucose-6-phosphate -> Glucose-1-phosphate  (cytosol)

Genes: LBL_RS01570, LBL_RS07410, LBL_RS07405, LBL_RS18280, LBL_RS04560, LBL_RS07125, LBL_RS14525, LBL_RS13760, LBL_RS11340, LBL_RS07115, LBL_RS07400, LBL_RS12010, LBL_RS07120, LBL_RS17980, LBL_RS01115, LBL_RS14810, LBL_RS03450, LBL_RS06580, LBL_RS05260, LBL_RS06405, LBL_RS06400, LBL_RS09910, LBL_RS00695